Transport, extracellular in Staphylococcus aureus subsp aureus JH9 (part 1 of 2)
Subsystem of AGORA2 Staphylococcus aureus subsp aureus JH9, a genome-scale metabolic model of Staphylococcus aureus subsp aureus JH9, version 2.01. It holds 190 reactions and 146 genes.

reaction | equation | compartment | EC | gene rule | PMID
2-Oxobutanoate transport via proton symport, reversible | 2-Oxobutanoate [extracellular space] + proton [extracellular space] <-> 2-Oxobutanoate [cytosol] + proton [cytosol] | several | - | - | -
Acetaldehyde Reversible Transport | Acetaldehyde [extracellular space] <-> Acetaldehyde [cytosol] | several | - | - | -
N-Acetyl-D-glucosamine transport via PEP:Pyr PTS | N-acetyl-D-glucosamine [extracellular space] + Phosphoenolpyruvate [cytosol] -> N-acetyl-D-glucosamine 6-phosphate(2-) [cytosol] + Pyruvate [cytosol] | several | 2.7.1.69 | SAURJH9_RS06070 and unknown gene and (SAURJH9_RS09490 or SAURJH9_RS01315) and (SAURJH9_RS01315 or SAURJH9_RS09490) | -
N-acetylneuraminic acid uptake via ABC transporter | N-acetylneuraminate [extracellular space] + ATP [cytosol] + Water [cytosol] -> N-acetylneuraminate [cytosol] + ADP [cytosol] + proton [cytosol] + hydrogenphosphate [cytosol] | several | - | - | -
R acetoin diffusion | (R)-Acetoin [extracellular space] <-> (R)-Acetoin [cytosol] | several | - | - | -
acetate transporter | Acetate [extracellular space] <-> Acetate [cytosol] | several | - | - | -
Adenosine Transport Cnt3 | Adenosine [extracellular space] + proton [extracellular space] <-> Adenosine [cytosol] + proton [cytosol] | several | - | SAURJH9_RS02950 | -
2-oxoglutarate reversible transport via symport | 2-Oxoglutarate [extracellular space] + proton [extracellular space] <-> 2-Oxoglutarate [cytosol] + proton [cytosol] | several | - | SAURJH9_RS14800 | -
L-alanyl-L-aspartate transport via ABC system | L-alanyl-L-aspartate [extracellular space] + ATP [cytosol] + Water [cytosol] -> ADP [cytosol] + L-alanyl-L-aspartate [cytosol] + proton [cytosol] + hydrogenphosphate [cytosol] | several | - | (SAURJH9_RS05265 or SAURJH9_RS05285) or (SAURJH9_RS05295 or SAURJH9_RS05255) or (SAURJH9_RS05280 or SAURJH9_RS05260) or SAURJH9_RS13570 or (SAURJH9_RS01160 or SAURJH9_RS05270 or SAURJH9_RS05275) | -
L-alanyl-L-glutamine transport via ABC system | L-alanyl-L-glutamine [extracellular space] + ATP [cytosol] + Water [cytosol] -> ADP [cytosol] + L-alanyl-L-glutamine [cytosol] + proton [cytosol] + hydrogenphosphate [cytosol] | several | - | (SAURJH9_RS05265 or SAURJH9_RS05285) or (SAURJH9_RS05295 or SAURJH9_RS05255) or (SAURJH9_RS05260 or SAURJH9_RS05280) or SAURJH9_RS13570 or (SAURJH9_RS05270 or SAURJH9_RS01160 or SAURJH9_RS05275) | -
L-alanyl-L-glutamate transport via ABC system | L-alanyl-L-glutamate [extracellular space] + ATP [cytosol] + Water [cytosol] -> ADP [cytosol] + L-alanyl-L-glutamate [cytosol] + proton [cytosol] + hydrogenphosphate [cytosol] | several | - | (SAURJH9_RS05285 or SAURJH9_RS05265) or (SAURJH9_RS05255 or SAURJH9_RS05295) or (SAURJH9_RS05280 or SAURJH9_RS05260) or SAURJH9_RS13570 or (SAURJH9_RS01160 or SAURJH9_RS05270 or SAURJH9_RS05275) | -
L-alanylglycine transport via ABC system | L-alanylglycine [extracellular space] + ATP [cytosol] + Water [cytosol] -> ADP [cytosol] + L-alanylglycine [cytosol] + proton [cytosol] + hydrogenphosphate [cytosol] | several | - | (SAURJH9_RS05265 or SAURJH9_RS05285) or (SAURJH9_RS05255 or SAURJH9_RS05295) or (SAURJH9_RS05260 or SAURJH9_RS05280) or SAURJH9_RS13570 or (SAURJH9_RS05270 or SAURJH9_RS01160 or SAURJH9_RS05275) | -
L-alanyl-L-histidine transport via ABC system | L-alanyl-L-histidine [extracellular space] + ATP [cytosol] + Water [cytosol] -> ADP [cytosol] + L-alanyl-L-histidine [cytosol] + proton [cytosol] + hydrogenphosphate [cytosol] | several | - | (SAURJH9_RS05285 or SAURJH9_RS05265) or (SAURJH9_RS05295 or SAURJH9_RS05255) or (SAURJH9_RS05280 or SAURJH9_RS05260) or SAURJH9_RS13570 or (SAURJH9_RS05275 or SAURJH9_RS01160 or SAURJH9_RS05270) | -
L-alanyl-L-leucine transport via ABC system | L-alanyl-L-leucine [extracellular space] + ATP [cytosol] + Water [cytosol] -> ADP [cytosol] + L-alanyl-L-leucine [cytosol] + proton [cytosol] + hydrogenphosphate [cytosol] | several | - | (SAURJH9_RS05265 or SAURJH9_RS05285) or (SAURJH9_RS05255 or SAURJH9_RS05295) or (SAURJH9_RS05260 or SAURJH9_RS05280) or SAURJH9_RS13570 or (SAURJH9_RS01160 or SAURJH9_RS05270 or SAURJH9_RS05275) | -
Transport of Alanine via Pat4 | L-alanine [extracellular space] <-> L-alanine [cytosol] | several | - | 359786.13.1854.peg or 359786.13.2604.peg | -
L-alanyl-L-threonine transport via ABC system | L-alanyl-L-threonine [extracellular space] + ATP [cytosol] + Water [cytosol] -> ADP [cytosol] + L-alanyl-L-threonine [cytosol] + proton [cytosol] + hydrogenphosphate [cytosol] | several | - | (SAURJH9_RS05285 or SAURJH9_RS05265) or (SAURJH9_RS05255 or SAURJH9_RS05295) or (SAURJH9_RS05280 or SAURJH9_RS05260) or SAURJH9_RS13570 or (SAURJH9_RS05275 or SAURJH9_RS01160 or SAURJH9_RS05270) | -
L-alanine transport in via proton symport | L-alanine [extracellular space] + proton [extracellular space] -> L-alanine [cytosol] + proton [cytosol] | several | - | SAURJH9_RS07540 | -
Alanine-Sodium Symporter | L-alanine [extracellular space] + Sodium [extracellular space] -> L-alanine [cytosol] + Sodium [cytosol] | several | - | SAURJH9_RS05380 | -
arbutin transport via PEP:Pyr PTS | Arbutin [extracellular space] + Phosphoenolpyruvate [cytosol] -> Arbutin 6-phosphate [cytosol] + Pyruvate [cytosol] | several | - | unknown genes and SAURJH9_RS06070 and unknown gene | -
L-arabinose transport via ABC system | L-arabinose [extracellular space] + ATP [cytosol] + Water [cytosol] -> ADP [cytosol] + L-arabinose [cytosol] + proton [cytosol] + hydrogenphosphate [cytosol] | several | 3.6.3.17 | SAURJH9_RS01035 | -
L-arginine transport via ABC system | L-arginine [extracellular space] + ATP [cytosol] + Water [cytosol] -> ADP [cytosol] + L-arginine [cytosol] + proton [cytosol] + hydrogenphosphate [cytosol] | several | 3.6.3.21 | 359786.13.2020_30.peg | -
Y+Lat2 Utilized Transport | L-arginine [extracellular space] + Ornithine [cytosol] <-> L-arginine [cytosol] + Ornithine [extracellular space] | several | - | 359786.13.1307.peg or 359786.13.2803.peg or 359786.13.92.peg | -
arsenobetaine transport in via ABC system | Arsenobetaine [extracellular space] + ATP [cytosol] + Water [cytosol] -> ADP [cytosol] + Arsenobetaine [cytosol] + proton [cytosol] + hydrogenphosphate [cytosol] | several | - | unknown genes and SAURJH9_RS03985 | -
arsenobetaine transport in via proton symport | Arsenobetaine [extracellular space] + proton [extracellular space] <-> Arsenobetaine [cytosol] + proton [cytosol] | several | - | SAURJH9_RS07500 or SAURJH9_RS12060 | -
arsenite transport via diffusion | arsenite [extracellular space] <-> arsenite [cytosol] | several | - | SAURJH9_RS09740 | -
Arsenate transport via permease | arsenate [extracellular space] <-> arsenate [cytosol] | several | - | SAURJH9_RS09740 | -
L-aspartate reversible transport via proton symport | L-aspartate [extracellular space] + proton [extracellular space] <-> L-aspartate [cytosol] + proton [cytosol] | several | - | SAURJH9_RS13090 | -
Biotin transport via ABC system | ATP [cytosol] + Biotin [extracellular space] + Water [cytosol] -> ADP [cytosol] + Biotin [cytosol] + proton [cytosol] + hydrogenphosphate [cytosol] | several | - | - | -
Benzamide transport via proton symport | Benzamide [extracellular space] + proton [extracellular space] <-> Benzamide [cytosol] + proton [cytosol] | several | - | - | -
beta-glucuronidase reaction product export Benzoate | benzoate [cytosol] -> benzoate [extracellular space] | several | - | - | -
Calcium transport via proton antiport, irreversible | calcium(2+) [extracellular space] + proton [cytosol] -> calcium(2+) [cytosol] + proton [extracellular space] | several | - | - | -
cadmium transport out via ABC system | ATP [cytosol] + Cadmium [cytosol] + Water [cytosol] -> ADP [cytosol] + Cadmium [extracellular space] + proton [cytosol] + hydrogenphosphate [cytosol] | several | 3.6.3.3, 3.6.3.46 | SAURJH9_RS14045 | -
L-cysteinylglycine transport via ABC system | ATP [cytosol] + L-cysteinylglycine [extracellular space] + Water [cytosol] -> ADP [cytosol] + L-cysteinylglycine [cytosol] + proton [cytosol] + hydrogenphosphate [cytosol] | several | - | (SAURJH9_RS05285 or SAURJH9_RS05265) or (SAURJH9_RS05255 or SAURJH9_RS05295) or (SAURJH9_RS05260 or SAURJH9_RS05280) or SAURJH9_RS13570 or (SAURJH9_RS05275 or SAURJH9_RS01160 or SAURJH9_RS05270) | -
choline transport via ABC system | ATP [cytosol] + Choline [extracellular space] + Water [cytosol] -> ADP [cytosol] + Choline [cytosol] + proton [cytosol] + hydrogenphosphate [cytosol] | several | - | (SAURJH9_RS13465 and SAURJH9_RS13460 and SAURJH9_RS13455 and SAURJH9_RS13450) or SAURJH9_RS03990 | -
choline transport via proton symport, reversible | Choline [extracellular space] + proton [extracellular space] <-> Choline [cytosol] + proton [cytosol] | several | - | SAURJH9_RS14360 | -
Choline ABC transport | ATP [cytosol] + Choline sulfate [extracellular space] + Water [cytosol] -> ADP [cytosol] + Choline sulfate [cytosol] + proton [cytosol] + hydrogenphosphate [cytosol] | several | - | SAURJH9_RS13460 and SAURJH9_RS13455 and SAURJH9_RS13450 and SAURJH9_RS13465 | -
CO2 Transporter via Diffusion | Carbon dioxide [extracellular space] <-> Carbon dioxide [cytosol] | several | - | - | -
cobalt transport in/out via permease (no H+) | Co2+ [cytosol] <-> Co2+ [extracellular space] | several | - | SAURJH9_RS12895 or SAURJH9_RS13060 | -
L-carnitine transport via ABC system | ATP [cytosol] + L-Carnitine [extracellular space] + Water [cytosol] -> ADP [cytosol] + L-Carnitine [cytosol] + proton [cytosol] + hydrogenphosphate [cytosol] | several | - | SAURJH9_RS13450 and SAURJH9_RS13455 and SAURJH9_RS13460 and SAURJH9_RS13465 | -
Crotono-betaine ABC transport | ATP [cytosol] + crotonobetaine [extracellular space] + Water [cytosol] -> ADP [cytosol] + crotonobetaine [cytosol] + proton [cytosol] + hydrogenphosphate [cytosol] | several | - | unknown gene and SAURJH9_RS03985 and unknown gene | -
L-cysteine transport via ABC system | ATP [cytosol] + L-cysteine [extracellular space] + Water [cytosol] -> ADP [cytosol] + L-cysteine [cytosol] + proton [cytosol] + hydrogenphosphate [cytosol] | several | 3.6.3.21 | SAURJH9_RS13245 | -
cytidine transport in via proton symport | Cytidine [extracellular space] + proton [extracellular space] -> Cytidine [cytosol] + proton [cytosol] | several | - | SAURJH9_RS02950 | -
Cytidine Transport in via Sodium Symport | Cytidine [extracellular space] + Sodium [extracellular space] -> Cytidine [cytosol] + Sodium [cytosol] | several | - | SAURJH9_RS01560 | -
diacetyl transport out via proton antiport | Diacetyl [cytosol] + proton [extracellular space] -> Diacetyl [extracellular space] + proton [cytosol] | several | - | - | -
deoxyadenosine transport in via proton symport reversible | 2-deoxyadenosine [extracellular space] + proton [extracellular space] <-> 2-deoxyadenosine [cytosol] + proton [cytosol] | several | - | unknown gene and SAURJH9_RS02950 | -
D-Alanine Transport via Proton Symport | D-alanine [extracellular space] + proton [extracellular space] <-> D-alanine [cytosol] + proton [cytosol] | several | - | (SAURJH9_RS09330 or SAURJH9_RS13400) or SAURJH9_RS07540 or (unknown gene and (SAURJH9_RS09330 or SAURJH9_RS13400)) | -
deoxycytidine transport in via proton symport reversible | Deoxycytidine [extracellular space] + proton [extracellular space] <-> Deoxycytidine [cytosol] + proton [cytosol] | several | - | SAURJH9_RS02950 | -
Gemcitabine (2,2-difluorodeoxycytidine) Purine nucleoside ABC transporter | ATP [cytosol] + Gemcitabine [extracellular space] + Water [cytosol] -> ADP [cytosol] + Gemcitabine [cytosol] + proton [cytosol] + hydrogenphosphate [cytosol] | several | - | - | -
2,2-Difluorodeoxyuridine export | 2,2-Difluorodeoxyuridine [cytosol] -> 2,2-Difluorodeoxyuridine [extracellular space] | several | - | - | -
deoxyguanosine transport in via proton symport | Deoxyguanosine [extracellular space] + proton [extracellular space] -> Deoxyguanosine [cytosol] + proton [cytosol] | several | - | SAURJH9_RS02950 | -
deoxyinosine transport in via proton symport | Deoxyinosine [extracellular space] + proton [extracellular space] -> Deoxyinosine [cytosol] + proton [cytosol] | several | - | SAURJH9_RS02950 | -
Deoxyribose transport via ABC system | ATP [cytosol] + 2-deoxy-D-ribose [extracellular space] + Water [cytosol] -> ADP [cytosol] + 2-deoxy-D-ribose [cytosol] + proton [cytosol] + hydrogenphosphate [cytosol] | several | - | unknown gene and SAURJH9_RS01340 and unknown genes | -
d_Serine transport via proton symport | proton [extracellular space] + D-serine [extracellular space] <-> proton [cytosol] + D-serine [cytosol] | several | - | SAURJH9_RS09330 or SAURJH9_RS13400 | -
deoxyuridine transport in via proton symport | Deoxyuridine [extracellular space] + proton [extracellular space] -> Deoxyuridine [cytosol] + proton [cytosol] | several | - | SAURJH9_RS02950 | -
D-Lactate Transport via Proton Symport | proton [extracellular space] + D-lactate [extracellular space] <-> proton [cytosol] + D-lactate [cytosol] | several | - | - | -
ethanol reversible transport via proton symport | Ethanol [extracellular space] + proton [extracellular space] <-> Ethanol [cytosol] + proton [cytosol] | several | - | - | -
Fucose 1-phosphate transport via phosphate antiport | L-Fucose 1-phosphate [extracellular space] + 2 hydrogenphosphate [cytosol] <-> L-Fucose 1-phosphate [cytosol] + 2 hydrogenphosphate [extracellular space] | several | - | SAURJH9_RS01075 | -
iron (II) transport via ABC system | ATP [cytosol] + Fe2+ [extracellular space] + Water [cytosol] -> ADP [cytosol] + Fe2+ [cytosol] + proton [cytosol] + hydrogenphosphate [cytosol] | several | - | SAURJH9_RS14185 or SAURJH9_RS14005 | -
iron (III) transport via ABC system | ATP [cytosol] + Fe3+ [extracellular space] + Water [cytosol] -> ADP [cytosol] + Fe3+ [cytosol] + proton [cytosol] + hydrogenphosphate [cytosol] | several | 3.6.3.30 | - | -
iron III transport | Fe3+ [extracellular space] -> Fe3+ [cytosol] | several | - | SAURJH9_RS02035 and SAURJH9_RS02040 | -
Ferrichrome transport via ABC module | ATP [cytosol] + Ferrichrome [extracellular space] + Water [cytosol] -> ADP [cytosol] + Ferrichrome [cytosol] + proton [cytosol] + hydrogenphosphate [cytosol] | several | - | ((SAURJH9_RS04055 or SAURJH9_RS04060) and SAURJH9_RS04070 and SAURJH9_RS04065) or unknown genes and SAURJH9_RS03595) or (SAURJH9_RS12005 and SAURJH9_RS12010) or (SAURJH9_RS00535 or SAURJH9_RS12015 or SAURJH9_RS05830) | -
iron (III) dicitrate transport via ABC system | ATP [cytosol] + 2 Citrate [extracellular space] + Fe3+ [extracellular space] + Water [cytosol] -> ADP [cytosol] + 2 Citrate [cytosol] + Fe3+ [cytosol] + proton [cytosol] + hydrogenphosphate [cytosol] | several | - | SAURJH9_RS03405 | -
Folate Transport by ABCa11 | ATP [cytosol] + Folate [cytosol] + Water [cytosol] -> ADP [cytosol] + Folate [extracellular space] + proton [cytosol] + hydrogenphosphate [cytosol] | several | - | 359786.13.2376_27.peg | -
formate transport in via proton symport | Formate [extracellular space] + proton [extracellular space] <-> Formate [cytosol] + proton [cytosol] | several | - | SAURJH9_RS01515 or SAURJH9_RS13185 | -
D-fructose transport via PEP:Pyr PTS | D-Fructose [extracellular space] + Phosphoenolpyruvate [cytosol] -> D-Fructose 1-phosphate [cytosol] + Pyruvate [cytosol] | several | - | SAURJH9_RS03865 and SAURJH9_RS03865 and SAURJH9_RS03865 and SAURJH9_RS06070 and unknown gene | -
Glucose-6-phosphate transport via phosphate antiport | D-Glucose 6-phosphate [extracellular space] + 2 hydrogenphosphate [cytosol] -> D-Glucose 6-phosphate [cytosol] + 2 hydrogenphosphate [extracellular space] | several | - | SAURJH9_RS01075 | -
Galactitol transport via PEP:Pyr PTS | galactitol [extracellular space] + Phosphoenolpyruvate [cytosol] -> Galactitol 1-phosphate [cytosol] + Pyruvate [cytosol] | several | - | SAURJH9_RS01215 and SAURJH9_RS01225 and SAURJH9_RS01220 and unknown gene and SAURJH9_RS06070 | -
D-galactose transport via ABC system | ATP [cytosol] + D-Galactose [extracellular space] + Water [cytosol] -> ADP [cytosol] + D-Galactose [cytosol] + proton [cytosol] + hydrogenphosphate [cytosol] | several | 3.6.3.17 | - | -
D-glucosamine transport via PEP:Pyr PTS | D-Glucosamine [extracellular space] + Phosphoenolpyruvate [cytosol] -> D-Glucosamine 6-phosphate [cytosol] + Pyruvate [cytosol] | several | - | SAURJH9_RS06070 and unknown gene | -
gbbtn[c] ABC transport | ATP [cytosol] + gamma-butyrobetaine [extracellular space] + Water [cytosol] -> ADP [cytosol] + gamma-butyrobetaine [cytosol] + proton [cytosol] + hydrogenphosphate [cytosol] | several | - | unknown gene and SAURJH9_RS03985 and unknown gene | -
D-gluconate transport via proton symport, reversible | D-gluconate [extracellular space] + proton [extracellular space] <-> D-gluconate [cytosol] + proton [cytosol] | several | - | SAURJH9_RS13760 | -
D-glucose transport via ABC system | ATP [cytosol] + D-glucose [extracellular space] + Water [cytosol] -> ADP [cytosol] + D-glucose [cytosol] + proton [cytosol] + hydrogenphosphate [cytosol] | several | 3.6.3.17 | SAURJH9_RS01035 | -
D-glucose transport via PEP:Pyr PTS | D-glucose [extracellular space] + Phosphoenolpyruvate [cytosol] -> D-Glucose 6-phosphate [cytosol] + Pyruvate [cytosol] | several | - | ((SAURJH9_RS13945 or SAURJH9_RS00915) and (SAURJH9_RS13945 or SAURJH9_RS00915) and (SAURJH9_RS07890 or SAURJH9_RS13945 or SAURJH9_RS00915)) or ((SAURJH9_RS13945 or SAURJH9_RS00915) and (SAURJH9_RS07890 or SAURJH9_RS13945 or SAURJH9_RS00915) and (SAURJH9_RS00915 or SAURJH9_RS13945) and unknown gene and SAURJH9_RS06070) or (SAURJH9_RS01195 and SAURJH9_RS01195) | -
L-glutamine transport via ABC system | ATP [cytosol] + L-glutamine [extracellular space] + Water [cytosol] -> ADP [cytosol] + L-glutamine [cytosol] + proton [cytosol] + hydrogenphosphate [cytosol] | several | 3.6.3.21 | 359786.13.2019_24.peg | -
L-glutamate transport via ABC system | ATP [cytosol] + L-glutamate [extracellular space] + Water [cytosol] -> ADP [cytosol] + L-glutamate [cytosol] + proton [cytosol] + hydrogenphosphate [cytosol] | several | 3.6.3.21 | SAURJH9_RS10235 | -
L-glutamate transport via proton symport, reversible | L-glutamate [extracellular space] + proton [extracellular space] <-> L-glutamate [cytosol] + proton [cytosol] | several | - | SAURJH9_RS13090 | -
Glycyl-L-asparagine transport via ABC system | ATP [cytosol] + Glycyl-L-asparagine [extracellular space] + Water [cytosol] -> ADP [cytosol] + Glycyl-L-asparagine [cytosol] + proton [cytosol] + hydrogenphosphate [cytosol] | several | - | (SAURJH9_RS05285 or SAURJH9_RS05265) or (SAURJH9_RS05295 or SAURJH9_RS05255) or (SAURJH9_RS05260 or SAURJH9_RS05280) or SAURJH9_RS13570 or (SAURJH9_RS05275 or SAURJH9_RS01160 or SAURJH9_RS05270) | -
Glycyl-L-aspartate transport via ABC system | ATP [cytosol] + Glycyl-L-aspartate [extracellular space] + Water [cytosol] -> ADP [cytosol] + Glycyl-L-aspartate [cytosol] + proton [cytosol] + hydrogenphosphate [cytosol] | several | - | (SAURJH9_RS05285 or SAURJH9_RS05265) or (SAURJH9_RS05255 or SAURJH9_RS05295) or (SAURJH9_RS05280 or SAURJH9_RS05260) or SAURJH9_RS13570 or (SAURJH9_RS05275 or SAURJH9_RS01160 or SAURJH9_RS05270) | -
Glycine betaine transport via ABC system | ATP [cytosol] + glycine betaine [extracellular space] + Water [cytosol] -> ADP [cytosol] + glycine betaine [cytosol] + proton [cytosol] + hydrogenphosphate [cytosol] | several | - | (unknown gene and SAURJH9_RS03985 and unknown gene) or SAURJH9_RS03985 | -
Glycine betaine transport via proton symport, reversible | glycine betaine [extracellular space] + proton [extracellular space] <-> glycine betaine [cytosol] + proton [cytosol] | several | - | SAURJH9_RS12060 or SAURJH9_RS07500 | -
glycerol-3-phosphate transport in via proton symport irreversible | Glycerol 3-phosphate [extracellular space] + proton [extracellular space] -> Glycerol 3-phosphate [cytosol] + proton [cytosol] | several | - | SAURJH9_RS02000 | -
Gly-Cys ABC transporter | ATP [cytosol] + Gly-Cys [extracellular space] + Water [cytosol] -> ADP [cytosol] + Gly-Cys [cytosol] + proton [cytosol] + hydrogenphosphate [cytosol] | several | - | (SAURJH9_RS05285 or SAURJH9_RS05265) or (SAURJH9_RS05255 or SAURJH9_RS05295) or (SAURJH9_RS05260 or SAURJH9_RS05280) or SAURJH9_RS13570 or (SAURJH9_RS05275 or SAURJH9_RS05270 or SAURJH9_RS01160) | -
Glycerol Transport via Channel | Glycerol [cytosol] <-> Glycerol [extracellular space] | several | - | SAURJH9_RS07215 | -
Glycyl-L-glutamine transport via ABC system | ATP [cytosol] + Glycyl-L-glutamine [extracellular space] + Water [cytosol] -> ADP [cytosol] + Glycyl-L-glutamine [cytosol] + proton [cytosol] + hydrogenphosphate [cytosol] | several | - | (SAURJH9_RS05285 or SAURJH9_RS05265) or (SAURJH9_RS05295 or SAURJH9_RS05255) or (SAURJH9_RS05280 or SAURJH9_RS05260) or SAURJH9_RS13570 or (SAURJH9_RS05270 or SAURJH9_RS01160 or SAURJH9_RS05275) | -
Glycyl-L-glutamate transport via ABC system | ATP [cytosol] + Glycyl-L-glutamate [extracellular space] + Water [cytosol] -> ADP [cytosol] + Glycyl-L-glutamate [cytosol] + proton [cytosol] + hydrogenphosphate [cytosol] | several | - | (SAURJH9_RS05265 or SAURJH9_RS05285) or (SAURJH9_RS05255 or SAURJH9_RS05295) or (SAURJH9_RS05280 or SAURJH9_RS05260) or SAURJH9_RS13570 or (SAURJH9_RS05275 or SAURJH9_RS05270 or SAURJH9_RS01160) | -
Transport of Glycylleucine by the Apical Pept1 Amino Acid Transporters | Glycylleucine [extracellular space] + proton [extracellular space] -> Glycylleucine [cytosol] + proton [cytosol] | several | - | (SAURJH9_RS05265 or SAURJH9_RS05285) or (SAURJH9_RS05255 or SAURJH9_RS05295) or (SAURJH9_RS05260 or SAURJH9_RS05280) or SAURJH9_RS13570 or (SAURJH9_RS01160 or SAURJH9_RS05270 or SAURJH9_RS05275) | -
Glycyl-L-methionine transport via ABC system | ATP [cytosol] + Glycyl-L-methionine [extracellular space] + Water [cytosol] -> ADP [cytosol] + Glycyl-L-methionine [cytosol] + proton [cytosol] + hydrogenphosphate [cytosol] | several | - | (SAURJH9_RS05285 or SAURJH9_RS05265) or (SAURJH9_RS05295 or SAURJH9_RS05255) or (SAURJH9_RS05260 or SAURJH9_RS05280) or SAURJH9_RS13570 or (SAURJH9_RS05275 or SAURJH9_RS05270 or SAURJH9_RS01160) | -
Glycyl-L-phenylalanine transport via ABC system | ATP [cytosol] + Glycylphenylalanine [extracellular space] + Water [cytosol] -> ADP [cytosol] + Glycylphenylalanine [cytosol] + proton [cytosol] + hydrogenphosphate [cytosol] | several | - | (SAURJH9_RS05285 or SAURJH9_RS05265) or (SAURJH9_RS05295 or SAURJH9_RS05255) or (SAURJH9_RS05280 or SAURJH9_RS05260) or SAURJH9_RS13570 or (SAURJH9_RS01160 or SAURJH9_RS05270 or SAURJH9_RS05275) | -